Cardiolipin Biosynthesis CL(i-12:0/15:0/23:0/23:0) (SMP0232438)

Organism: Homo sapiens
Category: Metabolite Pathway / Metabolic

Summary:
Cardiolipin (CL) is an important component of the inner mitochondrial membrane where it constitutes about 20% of the total lipid composition. It is essential for the optimal function of numerous enzymes that are involved in mitochondrial energy metabolism (Wikipedia). Cardiolipin biosynthesis occurs mainly in the mitochondria, but there also exists an alternative synthesis route for CDP-diacylglycerol that takes place in the endoplasmic reticulum. This second route may supplement this pathway. All membrane-localized enzymes are coloured dark green in the image. First, dihydroxyacetone phosphate (or glycerone phosphate) from glycolysis is used by the cytosolic enzyme glycerol-3-phosphate dehydrogenase [NAD(+)] to synthesize sn-glycerol 3-phosphate. Second, the mitochondrial outer membrane enzyme glycerol-3-phosphate acyltransferase esterifies an acyl-group to the sn-1 position of sn-glycerol 3-phosphate to form 1-acyl-sn-glycerol 3-phosphate (lysophosphatidic acid or LPA). Third, the enzyme 1-acyl-sn-glycerol-3-phosphate acyltransferase converts LPA into phosphatidic acid (PA or 1,2-diacyl-sn-glycerol 3-phosphate) by esterifying an acyl-group to the sn-2 position of the glycerol backbone. PA is then transferred to the inner mitochondrial membrane to continue cardiolipin synthesis. Fourth, magnesium-dependent phosphatidate cytidylyltransferase catalyzes the conversion of PA into CDP-diacylglycerol. Fifth, CDP-diacylglycerol--glycerol-3-phosphate 3-phosphatidyltransferase synthesizes phosphatidylglycerophosphate (PGP). Sixth, phosphatidylglycerophosphatase and protein-tyrosine phosphatase dephosphorylates PGP to form phosphatidylglycerol (PG). Last, cardiolipin synthase catalyzes the synthesis of cardiolipin by transferring a phosphatidyl group from a second CDP-diacylglycerol to PG. It requires a divalent metal cation cofactor.

Proteins:
Glycerol-3-phosphate dehydrogenase [NAD(+)], cytoplasmic (GPD1, P21695); 1-Acyl-sn-glycerol-3-phosphate acyltransferase epsilon (AGPAT5, Q9NUQ2); Phosphatidate cytidylyltransferase 2 (CDS2, O95674); CDP-diacylglycerol--glycerol-3-phosphate 3-phosphatidyltransferase, mitochondrial (PGS1, Q32NB8); Phosphatidylglycerophosphatase and protein-tyrosine phosphatase 1 (PTPMT1, Q8WUK0); Cardiolipin synthase (CRLS1, Q9UJA2); Glycerol-3-phosphate acyltransferase

Genes in the diagram:
GPAM

Metabolites:
Coenzyme A; Cytidine monophosphate; Cytidine triphosphate; Dihydroxyacetone phosphate; Glycerol 3-phosphate; Hydrogen Ion; Isododecanoyl-CoA; LysoPA(i-12:0/0:0); NAD; NADH; Pentadecanoyl-CoA; PG(16:0/16:0); Phosphate; Pyrophosphate; Water

Reactions among these elements:
1. Dihydroxyacetone phosphate + NADH => Glycerol 3-phosphate + NAD; enzyme: Glycerol-3-phosphate dehydrogenase [NAD(+)], cytoplasmic (GPD1)
2. Isododecanoyl-CoA + Glycerol 3-phosphate => Coenzyme A + LysoPA(i-12:0/0:0); enzyme: Glycerol-3-phosphate acyltransferase (GPAM)

References:
PMID 16678169, PMID 21173190, PMID 22409430, PMID 16460752, PMID 24549054, PMID 7772607, PMID 14702039, PMID 17974005